SRR9275428.asm1 (Gibbons-Lab/2021_microbiome_course_data): Pyrimidine catabolism
Organism: an organism or community that the file does not name
5 reactions and 4 genes.
The model file names no subsystems; reactions are grouped by the subsystem or pathway that their identifiers have in BiGG, VMH, KEGG or MetaCyc, so a group may be only a fragment of its pathway.

1. Dihydropyrimidinase (5,6-dihydrouracil) (DHPM1), EC 3.5.2.2
   5,6-dihydrouracil + H2O -> N-Carbamoyl-beta-alanine + H+  (cytosol)
   Genes: k141_24_25
   Rhea 16121, 16122; KEGG R02269; MetaNetX MNXR97432

2. Dihydropyrimidinase (dihydrothymine) (DHPM2), EC 3.5.2.2
   5,6-Dihydrothymine + H2O -> 3-Ureidoisobutyrate + H+  (cytosol)
   Genes: k141_24_25
   Rhea 37335, 37336; MetaNetX MNXR97433

3. Beta-ureidopropionase (D-3-amino-isobutanoate forming) (BUP2)
   3-Ureidoisobutyrate + H2O + 2 H+ -> D-3-Amino-isobutanoate + CO2 + Ammonium  (cytosol)
   Genes: k141_24_21
   MetaNetX MNXR96346

4. Dihydrouracil dehydrogenase (NADP) (DURAD), EC 1.3.1.2
   5,6-dihydrouracil + Nicotinamide adenine dinucleotide phosphate <-> H+ + Nicotinamide adenine dinucleotide phosphate - reduced + Uracil  (cytosol)
   Genes: k141_59_22 or (k141_20_78 and k141_59_22)
   Rhea 18093, 18094; KEGG R00978; MetaNetX MNXR97814

5. Dihydrothymin dehydrogenase (NADP) (DURAD2), EC 1.3.1.2
   5,6-Dihydrothymine + Nicotinamide adenine dinucleotide phosphate <-> H+ + Nicotinamide adenine dinucleotide phosphate - reduced + Thymine  (cytosol)
   Genes: k141_20_78 and k141_59_22
   MetaNetX MNXR97815